AGORA2 Helicobacter pylori Hp P 25d, a genome-scale metabolic model of Helicobacter pylori Hp P 25d: subsystems with one or two reactions
Reactions are grouped by the subsystem they have in other AGORA2 strains.

Chlorocyclohexane and chlorobenzene degradation
- 2-Chloro-cis,cis-muconate + H+ ⇌ Hydrochloric Acid + trans-4-Carboxymethylenebut-2-en-4-olide in the cytoplasm. 2-chloro-2,5-dihydro-5-oxofuran-2-acetate lyase (decyclizing), encoded by WP_001902295.1.
- 2-Chloro-2,5-dihydro-5-oxofuran-2-acetate ⇌ 3-Chloro-cis,cis-muconate + H+ in the cytoplasm. (2R)-2-chloro-2,5-dihydro-5-oxofuran-2-acetate lyase (ring-opening), encoded by WP_001902295.1.

Ascorbate and aldarate metabolism
- 2-Dehydro-3-deoxy-L-pentonate → 2,5-Dioxopentanoate + H2O in the cytoplasm. 2-Dehydro-3-deoxy-L-arabinonate hydro-lyase (EC 4.2.1.43), encoded by WP_000659872.1 or AYS40_RS01270.
- L-gulono-1,4-lactone + H2O ⇌ L-gulonate + H+ in the cytoplasm. L-Gulono-1,4-lactone lactonohydrolase, encoded by WP_000173999.1.

Benzoate degradation
- 2-Hydroxymuconate ⇌ 4-Oxalocrotonate in the cytoplasm. 4-oxalocrotonate tautomerase (EC 5.3.2.6), encoded by AYS40_RS06375.

Butanoate metabolism
- 2-Oxoglutarate + H+ + NADH ⇌ 2-hydroxyglutarate + NAD+ in the cytoplasm. 2-hydroxyglutarate dehydrogenase (EC 1.1.99.2), encoded by WP_000285056.1.

Zeatin biosynthesis
- ATP + Dimethylallyl diphosphate + H+ ⇌ Isopentenyladenosine-5-triphosphate + Diphosphate in the cytoplasm. 2-Isopentenyl-diphosphate:ATP delta2-isopentenyltransferase, encoded by WP_000636060.1 or AYS40_RS02885.
- ADP + Dimethylallyl diphosphate + H+ ⇌ Isopnetenyladenosine-5-diphosphate + Diphosphate in the cytoplasm. 2-Isopentenyl-diphosphate:ADP delta2-isopentenyltransferase, encoded by AYS40_RS02885 or WP_000636060.1.

Carbon fixation pathways in prokaryotes
- 3-hydroxypropanoyl-CoA(4-) ⇌ H2O + acryloyl-CoA(4-) in the cytoplasm. 3-Hydroxypropionyl-CoA hydro-lyase, encoded by WP_001124023.1 or AYS40_RS03810.

Aminobenzoate degradation
- 4-hydroxybenzoate + H+ ⇌ CO2 + Phenol in the cytoplasm. 4 hydroxybenzoate carboxy lyase phenol forming, encoded by WP_000226233.1.
- Benzamide + H2O → benzoate + Ammonium in the cytoplasm. Acylamide aminohydrolase (EC 3.5.1.4), encoded by AYS40_RS03670.

Plant polysaccharide degradation
- Apigenin 7-O-beta-D-glucoside + UDP-apiose ⇌ Apigenin 7-O-[beta-D-apiosyl-(1->2)-beta-D-glucoside] + H+ + UDP in the cytoplasm. UDP-apiose:apigenin 7-O-beta-D-glucoside 2-O-beta-D-apiofuranosyltransferase, encoded by AYS40_RS03605.

Steroid metabolism
- Acetyl-CoA + cortisol ⇌ CoA + Hydrocortisone acetate in the cytoplasm. Acetyl-CoA:cortisol O-acetyltransferase, encoded by WP_000886350.1.

Nucleotide salvage pathway
- Adenine + 5-Phospho-alpha-D-ribose 1-diphosphate → AMP + Diphosphate in the cytoplasm. Adenine Phosphoribosyltransferase (EC 2.4.2.7, 2.4.2.8), encoded by WP_001006140.1 or AYS40_RS04640.
- Guanine + 5-Phospho-alpha-D-ribose 1-diphosphate → GMP + Diphosphate in the cytoplasm. Guanine Phosphoribosyltransferase (EC 2.4.2.22, 2.4.2.7, 2.4.2.8), encoded by AYS40_RS05440.

Atrazine degradation
- Biuret + H2O ⇌ Allophanate + Ammonium in the cytoplasm. biuret amidohydrolase, encoded by WP_001185863.1 or AYS40_RS05735.
- Biuret + H2O + H+ ⇌ CO2 + Ammonium + Urea in the cytoplasm. Biuret amidohydrolase, encoded by WP_001185863.1 or AYS40_RS05735.

Transport, extracellular
- Benzamide [extracellular] ⇌ Benzamide [periplasm]. Benzamide diffusion extracellular to periplasm, no gene assigned.

C5-branched dibasic acid metabolism
- (3S)-Citryl-CoA ⇌ Acetyl-CoA + H+ + Oxaloacetate in the cytoplasm. (3S)-citryl-CoA oxaloacetate-lyase (acetyl-CoA-forming), encoded by AYS40_RS03665 or WP_000208777.1.

Oxidative phosphorylation
- 2 Ferrocytochrome C + Hydrogen peroxide + 2 H+ → 2 Ferricytochrome c + 2 H2O in the cytoplasm. Cytochrome c peroxidase (EC 1.11.1.5), encoded by WP_000881252.1.
- H2O + Diphosphate → H+ + 2 phosphate in the cytoplasm. Inorganic Diphosphatase (EC 3.6.1.1), encoded by AYS40_RS04890 or WP_001047376.1.

Squalene and cholesterol synthesis
- (R)-5-Diphosphomevalonate + ATP → ADP + CO2 + Isopentenyl diphosphate + phosphate in the cytoplasm. Diphosphomevalonate Decarboxylase, Cytosol, encoded by WP_001902092.1.
- Farnesyl diphosphate ⇌ alpha-Farnesene + Diphosphate in the cytoplasm. (2E,6E)-farnesyl-diphosphate diphosphate-lyase(alpha-farnesene-forming), encoded by WP_001093971.1 or AYS40_RS05110.

tRNA Charging
- L-Glutamyl-tRNA(Glu) + H+ + NADPH → L-Glutamate 1-semialdehyde + NADP+ + tRNA (Glu) in the cytoplasm. glutamyl-tRNA reductase (EC 1.2.1.70), encoded by WP_000418334.1 or AYS40_RS03395.
- ATP + L-glutamate + tRNA (Glu) → AMP + L-Glutamyl-tRNA(Glu) + Diphosphate in the cytoplasm. Glutamyl-tRNA synthetase (EC 6.1.1.17), encoded by AYS40_RS06885.

Glyoxylate and dicarboxylate metabolism
- glycolate + O2 → glyoxylate + Hydrogen peroxide in the cytoplasm. Glycolate oxidase (EC 1.1.3.15), encoded by AYS40_RS04320.
- O2 + (S)-2-Hydroxy acid ⇌ 2-Oxocarboxylate + Hydrogen peroxide in the cytoplasm. (S)-2-Hydroxy-acid:oxygen 2-oxidoreductase, encoded by AYS40_RS04320.

Geraniol degradation
- H2O + NAD+ + trans-Citral ⇌ Geranic acid + 2 H+ + NADH in the cytoplasm. geranial:NAD+ oxidoreductase, encoded by AYS40_RS03115 or WP_000860904.1.

Tetrahydrobiopterin metabolism
- GTP + H2O → 7,8-dihydroneopterin 3-triphosphate(4-) + Formate + H+ in the cytoplasm. GTP Cyclohydrolase I (EC 3.5.4.16), encoded by 992112.3.1327_1.peg.

Sphingolipid metabolism
- H2O + sphingomyelin betaine → choline phosphate(1-) + N-acylsphingosine + H+ in the cytoplasm. Sphingomyelin Phosphodiesterase (EC 3.1.4.12), encoded by AYS40_RS01605 or WP_000733542.1.

Selenoamino acid metabolism
- H2O + selenomethionine ⇌ 2-Oxobutanoate + Methaneselenol + Ammonium in the cytoplasm. Cystathionine Gamma-Lyase (EC 4.4.1.1), encoded by 992112.3.335.peg.
- Selenohomocysteine + L-serine → H2O + Selenocystathionine in the cytoplasm. Selanocystathionine Beta-Synthase (EC 4.2.1.22), encoded by AYS40_RS01620.

Histidine metabolism
- H2O + Indole-3-acetamide → indole-3-acetate + Ammonium in the cytoplasm. iad[c] amidohydrolase (EC 3.5.1.4), encoded by AYS40_RS03670.
- 4-Imidazolone-5-propanoate + H2O → N-Formimidoyl-L-glutamate + H+ in the cytoplasm. Imidazolonepropionase (EC 3.5.2.7), encoded by WP_000604490.1 or AYS40_RS00690.

Taurine and hypotaurine metabolism
- L-cysteate(1-) + H+ → CO2 + Taurine in the cytoplasm. 3-Sulfoalanine Carboxy-Lyase (EC 4.1.1.15, 4.1.1.29), encoded by WP_001158537.1 or AYS40_RS04170.
- L-arginine + Taurine ⇌ Ornithine + Taurocyamine in the cytoplasm. L-arginine:taurine amidinotransferase, encoded by WP_001155112.1 or AYS40_RS00455.

Histone phosphorylation
- Protein serine ⇌ [Protein]-D-serine in the cytoplasm. [Protein]-L-serine epimerase, encoded by WP_000690372.1 or AYS40_RS04530.
- ATP + Protein histidine → ADP + H+ + Protein N-pros-phosphohistidine in the cytoplasm. ATP:protein-L-histidine N(pi)-phosphotransferase, encoded by AYS40_RS06285 or WP_000404802.1.

Limonene and pinene degradation
- cis-2-Methyl-5-isopropylhexa-2,5-dienal + H2O + NAD+ ⇌ cis-2-Methyl-5-isopropylhexa-2,5-dienoic acid + 2 H+ + NADH in the cytoplasm. cis-2-Methyl-5-isopropylhexa-2,5-dienal dehydrogenase, encoded by WP_000860904.1 or AYS40_RS03115.
- H2O + NAD+ + trans-2-Methyl-5-isopropylhexa-2,5-dienal ⇌ 2 H+ + NADH + trans-2-Methyl-5-isopropylhexa-2,5-dienoic acid in the cytoplasm. trans-2-Methyl-5-isopropylhexa-2,5-dienal dehydrogenase, encoded by WP_000860904.1 or AYS40_RS03115.

Naphthalene degradation
- 2-Methylnaphthalene + Fumarate → Naphthyl-2-methyl-succinic acid in the cytoplasm. Spore photoproduct lyase (EC 4.1.99.-), encoded by WP_000603452.1.

Cyanoamino acid metabolism
- (Z)-Phenylacetaldehyde oxime ⇌ Benzyl cyanide + H2O in the cytoplasm. (Z)-phenylacetaldehyde-oxime hydro-lyase, encoded by WP_000917963.1 or AYS40_RS06455.

Starch and sucrose metabolism
- 2 Sucrose ⇌ 1F-beta-D-Fructosylsucrose + D-glucose in the cytoplasm. Sucrose:sucrose 1F-beta-D-fructosyltransferase, encoded by WP_000559396.1.

Isoquinoline alkaloid biosynthesis
- S-Adenosyl-L-methionine + Phospholipid olefinic fatty acid ⇌ S-Adenosyl-L-homocysteine + H+ + Phospholipid methylene fatty acid in the cytoplasm. S-Adenosyl-L-methionine:unsaturated-phospholipid methyltransferase, encoded by AYS40_RS00395.

Others
- H2O + Peptide-L-methionine + Oxidized thioredoxin ⇌ Peptide-L-methionine (R)-S-oxide + Reduced thioredoxin in the cytoplasm. Peptide-methionine thioredoxin-disulfide S-oxidoreductase, encoded by WP_000699021.1 or AYS40_RS02305.

Unassigned
- Isocitrate + NADP+ ⇌ oxalatosuccinate(3-) + H+ + NADPH in the cytoplasm. Isocitrate:NADP+ Oxidoreductase (Decarboxylating) Ec:1.1.1.42, encoded by AYS40_RS01190.
- oxalatosuccinate(3-) + H+ → 2-Oxoglutarate + CO2 in the cytoplasm. Oxalosuccinate:NADP+ Oxidoreductase (Decarboxylating) Ec:1.1.1.42, encoded by AYS40_RS01190.

Bile acid synthesis
- NAD+ + 5beta-cholestane-3alpha,7alpha,26-triol ⇌ H+ + NADH + 3alpha,7alpha-dihydroxy-5beta-cholestan-26-al in the cytoplasm. Alcohol Dehydrogenase Bile Acid Biosynthesis, encoded by AYS40_RS03790 or AYS40_RS00700.